Nucleotide Salvage Pathway in an organism or community that the file does not name
Subsystem of iBif452 (SophiaSantos/DesignOptimizationMicrobialCommunities), a genome-scale metabolic model of an organism or community that the file does not name. It holds 33 reactions.
The model file names no subsystems; reactions are grouped by the subsystem or pathway that their identifiers have in BiGG, VMH, KEGG or MetaCyc, so a group may be only a fragment of its pathway.

reaction | equation | compartment | EC | gene rule | PMID
Adenine phosphoribosyltransferase | Adenine_C5H5N5 + 5-Phospho-alpha-D-ribose 1-diphosphate -> AMP + Diphosphate_H4O7P2 | cytosol | 2.4.2.7, 2.4.2.8 | - | -
Nicotinate-nucleotide adenylyltransferase | Nicotinate D-ribonucleotide_C11H14NO9P + H+ + ATP <-> Diphosphate_H4O7P2 + Deamino-NAD+_C21H26N6O15P2 | cytosol | 2.7.7.1, 2.7.7.18 | - | -
Guanine phosphoribosyltransferase | Guanine + 5-Phospho-alpha-D-ribose 1-diphosphate -> GMP + Diphosphate_H4O7P2 | cytosol | 2.4.2.22, 2.4.2.7, 2.4.2.8 | - | -
Guanylate kinase (GMP:ATP) | GMP + ATP <-> GDP + ADP_C10H15N5O10P2 | cytosol | 2.7.4.8 | - | -
Deoxyadenylate kinase | ATP + dAMP <-> dADP + ADP_C10H15N5O10P2 | cytosol | 2.7.4.11, 2.7.4.13, 2.7.4.3 | - | -
Adenylate kinase | AMP + ATP <-> 2 ADP_C10H15N5O10P2 | cytosol | 2.7.4.3 | - | -
Adentylate kinase (GTP) | AMP + GTP <-> GDP + ADP_C10H15N5O10P2 | cytosol | 2.7.4.10, 2.7.4.4 | - | -
Adentylate kinase (ITP) | AMP + ITP_C10H15N4O14P3 <-> IDP_C10H14N4O11P2 + ADP_C10H15N5O10P2 | cytosol | - | - | -
Cytidylate kinase (CMP) | ATP + CMP_C9H14N3O8P <-> ADP_C10H15N5O10P2 + CDP | cytosol | 2.7.4.14, 2.7.4.25 | - | -
DTMP kinase | ATP + dTMP <-> dTDP + ADP_C10H15N5O10P2 | cytosol | 2.7.4.12, 2.7.4.13, 2.7.4.9 | - | -
Cytidylate kinase (dCMP) | ATP + dCMP <-> dCDP + ADP_C10H15N5O10P2 | cytosol | 2.7.4.13, 2.7.4.14, 2.7.4.25 | - | -
Deoxyguanylate kinase (dGMP:ATP) | dGMP + ATP <-> dGDP + ADP_C10H15N5O10P2 | cytosol | 2.7.4.12, 2.7.4.13, 2.7.4.8 | - | -
Nucleoside-diphosphate kinase (ATP:dTDP) | dTDP + ATP <-> dTTP + ADP_C10H15N5O10P2 | cytosol | 2.7.4.6 | - | -
Nucleoside-diphosphate kinase (ATP:CDP) | ATP + CDP <-> CTP + ADP_C10H15N5O10P2 | cytosol | 2.7.4.6 | - | -
UMP kinase | ATP + UMP <-> ADP_C10H15N5O10P2 + UDP | cytosol | 2.7.4.14, 2.7.4.22, 2.7.4.4 | - | -
Uridylate kinase (dUMP) | ATP + dUMP <-> ADP_C10H15N5O10P2 + dUDP | cytosol | 2.7.4.13, 2.7.4.4, 2.7.4.9 | - | -
Ribonucleoside-triphosphate reductase (CTP) (flavodoxin) | CTP + flavodoxin (reduced)_XH2 -> H2O_H2O + dCTP + flavodoxin (oxidized)_X | cytosol | - | - | -
DCTP deaminase | H2O_H2O + H+ + dCTP -> dUTP + Ammonium_H3N | cytosol | 3.5.4.13 | - | -
DUTP diphosphatase | H2O_H2O + dUTP -> H+ + Diphosphate_H4O7P2 + dUMP | cytosol | 3.6.1.-, 3.6.1.23, 3.6.1.9 | - | -
Thymidylate synthase | dUMP + 5,10-Methylenetetrahydrofolate -> 7,8-Dihydrofolate + dTMP | cytosol | 2.1.1.45 | - | -
Nucleoside triphosphate pyrophosphorylase (gtp) | H2O_H2O + GTP -> H+ + GMP + Diphosphate_H4O7P2 | cytosol | 3.6.1.-, 3.6.1.8, 3.6.1.9 | - | -
Nucleoside triphosphate pyrophosphorylase (dgtp) | H2O_H2O + dGTP -> dGMP + H+ + Diphosphate_H4O7P2 | cytosol | 3.6.1.-, 3.6.1.19, 3.6.1.9 | - | -
Nucleoside triphosphate pyrophosphorylase (itp) | H2O_H2O + ITP_C10H15N4O14P3 -> H+ + Diphosphate_H4O7P2 + IMP_C10H13N4O8P | cytosol | 3.6.1.-, 3.6.1.8, 3.6.1.9 | - | -
Nucleoside triphosphate pyrophosphorylase (xtp) | H2O_H2O + XTP -> H+ + Xanthosine 5-phosphate + Diphosphate_H4O7P2 | cytosol | 3.6.1.-, 3.6.1.66 | - | -
Nucleoside triphosphate pyrophosphorylase (ditp) | H2O_H2O + dITP -> H+ + dIMP + Diphosphate_H4O7P2 | cytosol | 3.6.1.-, 3.6.1.66 | - | -
Nucleoside triphosphate tripolyhydrolase | H2O_H2O + GTP -> Inorganic triphosphate_O10P3 + Guanosine | cytosol | - | - | -
Nucleoside triphosphate tripolyhydrolase | H2O_H2O + dGTP -> Deoxyguanosine + Inorganic triphosphate_O10P3 | cytosol | 3.1.5.1 | - | -
Ribonucleoside-triphosphate reductase (GTP) (flavodoxin) | GTP + flavodoxin (reduced)_XH2 -> H2O_H2O + dGTP + flavodoxin (oxidized)_X | cytosol | - | - | -
Ribonucleoside-triphosphate reductase (ATP) (flavodoxin) | ATP + flavodoxin (reduced)_XH2 -> H2O_H2O + dATP + flavodoxin (oxidized)_X | cytosol | - | - | -
Deoxyuridine kinase (ATP:Deoxyuridine) | ATP + Deoxyuridine -> H+ + dUMP + ADP_C10H15N5O10P2 | cytosol | 2.7.1.145, 2.7.1.21 | - | -
Hypoxanthine phosphoribosyltransferase (Hypoxanthine) | Hypoxanthine_C5H4N4O + 5-Phospho-alpha-D-ribose 1-diphosphate -> Diphosphate_H4O7P2 + IMP_C10H13N4O8P | cytosol | 2.4.2.8 | - | -
Uracil phosphoribosyltransferase | Uracil + 5-Phospho-alpha-D-ribose 1-diphosphate -> Diphosphate_H4O7P2 + UMP | cytosol | 2.4.2.9 | - | -
Xanthine phosphoribosyltransferase | Xanthine + 5-Phospho-alpha-D-ribose 1-diphosphate -> Xanthosine 5-phosphate + Diphosphate_H4O7P2 | cytosol | 2.4.2.22, 2.4.2.8 | - | -